One subsystem of AGORA2 Streptococcus agalactiae SS1219, a genome-scale metabolic model of Streptococcus agalactiae SS1219, version 2.01: 11 reactions and 10 genes.

1. NAD Kinase, EC 2.7.1.23
   ATP + Nicotinamide adenine dinucleotide => ADP + proton + Nicotinamide adenine dinucleotide phosphate  (cytosol)
   Genes: GBS1219_RS07085
   Rhea 18632; KEGG R00104; MetaNetX MNXR101882

2. NAD kinase (dTTP), EC 2.7.1.23
   dTTP + Nicotinamide adenine dinucleotide => dTDP + proton + Nicotinamide adenine dinucleotide phosphate  (cytosol)
   Genes: GBS1219_RS07085
   MetaNetX MNXR94325

3. nicotinamide-nucleotide adenylyltransferase, EC 2.7.7.1, 2.7.7.18
   ATP + proton + NMN => Nicotinamide adenine dinucleotide + Diphosphate  (cytosol)
   Genes: GBS1219_RS05255
   Rhea 21363; KEGG R00137; MetaNetX MNXR95841

4. NMN phosphatase, EC 3.1.3.2
   ADP + proton + NMN => ATP + N-Ribosylnicotinamide  (cytosol)
   Genes: GBS1219_RS08730
   MetaNetX MNXR4644

5. nicotinamidase, EC 3.5.1.19
   Water + Nicotinamide => Nicotinate + Ammonium  (cytosol)
   Genes: GBS1219_RS05310
   MetaNetX MNXR83458

6. NAPRTase, EC 2.4.2.11
   proton + Nicotinate + 5-Phospho-alpha-D-ribose 1-diphosphate => Nicotinate D-ribonucleotide + Diphosphate  (cytosol)
   Genes: WP_000276181.1 or GBS1219_RS08840
   MetaNetX MNXR101910

7. Nicotinate-Nucleotide Adenylyltransferase, EC 2.7.7.1, 2.7.7.18
   ATP + proton + Nicotinate D-ribonucleotide => Deamino-NAD+ + Diphosphate  (cytosol)
   Genes: 1265684.3.1475_4.peg
   Rhea 22863; KEGG R03005; MetaNetX MNXR101978

8. NAD synthase (nh3), EC 6.3.1.5, 6.3.5.1
   ATP + Deamino-NAD+ + Ammonium => AMP + proton + Nicotinamide adenine dinucleotide + Diphosphate  (cytosol)
   Genes: 1265684.3.560.peg
   Rhea 21191; KEGG R00189; MetaNetX MNXR101897

9. NAD Synthase (Glutamine-Hydrolysing), EC 6.3.5.1
   ATP + Deamino-NAD+ + L-glutamine + Water => AMP + L-glutamate + proton + Nicotinamide adenine dinucleotide + Diphosphate  (cytosol)
   Genes: WP_001042262.1
   Rhea 24387; KEGG R00257; MetaNetX MNXR97678

10. Nicotinate-nucleotide dimethylbenzimidazole phosphoribosyltransferase, EC 2.4.2.21
   5,6-Dimethylbenzimidazole + Nicotinate D-ribonucleotide => N1-(5-Phospho-alpha-D-ribosyl)-5,6-dimethylbenzimidazole + proton + Nicotinate  (cytosol)
   MetaNetX MNXR3837

11. NADH peroxidase
   Hydrogen peroxide + proton + Nicotinamide adenine dinucleotide - reduced => 2 Water + Nicotinamide adenine dinucleotide  (cytosol)
   Genes: GBS1219_RS04580 or GBS1219_RS04580

Genes: GBS1219_RS07085, 1265684.3.560.peg, WP_001042262.1, WP_000276181.1, GBS1219_RS08840, GBS1219_RS05255, GBS1219_RS08730, GBS1219_RS05310, 1265684.3.1475_4.peg, GBS1219_RS04580

Subsystem: NAD metabolism